One subsystem of KBase model GCF_001887285.1, a genome-scale metabolic model of Microbacterium paludicola: 9 reactions and 7 genes.
The model file names no subsystems; reactions are grouped by the subsystem or pathway that their identifiers have in BiGG, VMH, KEGG or MetaCyc, so a group may be only a fragment of its pathway.

reaction | equation | compartment | EC | gene rule | PMID
acetyl-CoA:3-methyl-2-oxobutanoate C-acetyltransferase (thioester-hydrolysing, carboxymethyl-forming) | H2O + Acetyl-CoA + 3-Methyl-2-oxobutanoate → CoA + H+ + 2-Isopropylmalate | cytosol | 2.3.3.13, 4.1.3.12 | BO218_RS00990 | -
2-Isopropylmalate hydro-lyase | 2-Isopropylmalate ⇌ H2O + 2-Isopropylmaleate | cytosol | 4.2.1.33 | BO218_RS03800 or BO218_RS03805 or (BO218_RS03805 and BO218_RS03800) | -
3-Isopropylmalate hydro-lyase | 3-Isopropylmalate ⇌ H2O + 2-Isopropylmaleate | cytosol | 4.2.1.33 | BO218_RS03800 or BO218_RS03805 or (BO218_RS03805 and BO218_RS03800) | -
(S)-2-Aceto-2-hydroxybutanoate:NADP+ oxidoreductase (isomerizing) | 2-Aceto-2-hydroxybutanoate ⇌ (R)-3-Hydroxy-3-methyl-2-oxopentanoate | cytosol | 1.1.1.86, 5.4.99.3 | BO218_RS03960 | -
(R)-2,3-Dihydroxy-3-methylpentanoate:NADP+ oxidoreductase (isomerizing) | NADP + 2,3-Dihydroxy-3-methylvalerate ⇌ NADPH + H+ + (R)-3-Hydroxy-3-methyl-2-oxopentanoate | cytosol | 1.1.1.86 | BO218_RS03960 | -
3-Isopropylmalate:NAD+ oxidoreductase | NAD + 3-Isopropylmalate ⇌ NADH + H+ + 2-isopropyl-3-oxosuccinate | cytosol | 1.1.1.85 | BO218_RS03925 | -
L-Isoleucine:NAD+ oxidoreductase(deaminating) | H2O + NAD + L-Isoleucine ⇌ NADH + NH3 + H+ + 3MOP | cytosol | 1.4.1.9 | BO218_RS01345 | -
(R)-2,3-Dihydroxy-3-methylpentanoate hydro-lyase | 2,3-Dihydroxy-3-methylvalerate → H2O + 3MOP | cytosol | 4.2.1.9 | BO218_RS03975 | -
(R)-2,3-Dihydroxy-3-methylbutanoate:NADP+ oxidoreductase (isomerizing) | NADP + 2,3-Dihydroxy-isovalerate ⇌ NADPH + H+ + 2-Oxo-3-hydroxyisovalerate | cytosol | 1.1.1.86 | BO218_RS03960 | -

Genes: BO218_RS00990, BO218_RS03960, BO218_RS03800, BO218_RS03805, BO218_RS03925, BO218_RS01345, BO218_RS03975

Subsystem: Valine, leucine and isoleucine biosynthesis